One subsystem of 1391726.3 (emmamglass/Bacterial_Pathogens_GENRE_Database), a genome-scale metabolic model of Helicobacter pylori 26695-1: 5 reactions and 4 genes.
The model file names no subsystems; reactions are grouped by the subsystem or pathway that their identifiers have in BiGG, VMH, KEGG or MetaCyc, so a group may be only a fragment of its pathway.
The model names genes by KEGG entries, such as dds:Ddes_2045. These are probably homologs, not this organism's own genes.

1. beta-D-Glucose 1-phosphate 1,6-phosphomutase, EC 5.4.2.6
   beta-D-Glucose 1-phosphate <-> beta-D-Glucose 6-phosphate  (cytosol)
   Genes: dds:Ddes_2045

2. Maltose-6'-phosphate 6-phosphoglucohydrolase, EC 3.2.1.122
   maltose-6-phosphate + H2O <-> ALPHA-D-GLUCOSE + 6-O-phosphonato-alpha-D-glucopyranose  (cytosol)
   Genes: elp:P12B_c3817

3. Alpha,Alpha-Trehalose-6-Phosphate Phosphoglucohydrolase, EC 3.2.1.122
   Trehalose 6-phosphate + H2O <-> ALPHA-D-GLUCOSE + 6-O-phosphonato-alpha-D-glucopyranose  (cytosol)
   Genes: elp:P12B_c3817

4. UDP-glucose:glycogen 4-alpha-D-glucosyltransferase, EC 2.4.1.11, 2.4.1.12, 2.4.1.168
   UDP -> UDP-glucose  (cytosol)
   Genes: slac:SKTS_32390

5. UDP glucuronic epimerase, EC 5.1.3.6
   UDPglucuronate <-> UDPgalacturonate  (cytosol)
   Genes: deo:CAY53_10930

Subsystem: Starch and sucrose metabolism